Pathway: Tryptophan metabolism - Glaesserella parasuis ZJ0906
KEGG pathway hpaz00380
Organism: Glaesserella parasuis ZJ0906 (Prokaryotes > Bacteria > other Gammaproteobacteria > Glaesserella)
Genes are placed on KEGG's reference pathway by orthology. The organism may not use every step.
Class: Metabolism > Amino acid metabolism

Reactions:
* 3-Hydroxyanthranilate => Cinnavalininate. 2 3-Hydroxyanthranilate + 4 Oxygen <=> Cinnavalininate + 2 Superoxide + 2 Hydrogen peroxide + 2 H+ (R02670, EC 1.11.1.6). Catalysed by catalase: K756_07500.
* 2-Oxoadipate => Glutaryl-CoA. 2-Oxoadipate + CoA + NAD+ <=> Glutaryl-CoA + CO2 + NADH + H+ (R01933, EC 1.2.1.-). Catalysed by dihydrolipoyl dehydrogenase: K756_03440; 2-oxoglutarate dehydrogenase E2 component (dihydrolipoamide succinyltransferase): K756_05845.
* Crotonoyl-CoA => (S)-3-Hydroxybutanoyl-CoA. (S)-3-Hydroxybutanoyl-CoA <=> Crotonoyl-CoA + H2O (R03026, EC 4.2.1.17). Catalysed by 3-hydroxyacyl-CoA dehydrogenase / enoyl-CoA hydratase / 3-hydroxybutyryl-CoA epimerase: K756_05955.
* (S)-3-Hydroxybutanoyl-CoA => Acetoacetyl-CoA. (S)-3-Hydroxybutanoyl-CoA + NAD+ <=> Acetoacetyl-CoA + NADH + H+ (R01975, EC 1.1.1.35). Catalysed by 3-hydroxyacyl-CoA dehydrogenase / enoyl-CoA hydratase / 3-hydroxybutyryl-CoA epimerase: K756_05955.
